84521.0 (lanl/friendlyNets): Pentose and glucuronate interconversions
Organism: Dolosicoccus paucivorans
4 reactions and 4 genes.
The model file names no subsystems; reactions are grouped by the subsystem or pathway that their identifiers have in BiGG, VMH, KEGG or MetaCyc, so a group may be only a fragment of its pathway.

1. UTP:alpha-D-glucose-1-phosphate uridylyltransferase (rxn00213_c0), EC 2.7.7.9
   UTP + Glucose-1-phosphate => PPi + UDP-glucose  (cytosol)
   Genes: WP_092084512.1

2. UDP-glucose:NAD+ 6-oxidoreductase (rxn00211_c0), EC 1.1.1.22
   2 NAD + UDP-glucose + H2O <=> 2 NADH + UDPglucuronate + 3 H+  (cytosol)
   Genes: WP_102227508.1

3. L-Arabitol:NADP+ 1-oxidoreductase (rxn01291_c0), EC 1.1.1.21
   L-Lyxitol + NADP <=> L-Arabinose + NADPH + H+  (cytosol)
   Genes: WP_092083721.1

4. D-mannonate hydro-lyase (rxn03885_c0), EC 4.2.1.8
   D-Mannonate => 2-keto-3-deoxygluconate + H2O  (cytosol)
   Genes: WP_092085746.1

Genes: WP_102227508.1, WP_092084512.1, WP_092083721.1, WP_092085746.1